# Inositol phosphate metabolism - Lactococcus lactis subsp. lactis KF147
KEGG pathway llk00562
Organism: Lactococcus lactis subsp. lactis KF147 (Prokaryotes > Bacteria > Bacilli > Lactococcus)
The steps and any description are KEGG's general ones. This genome's genes are matched to them by orthology.
Class: Metabolism > Carbohydrate metabolism

Reactions
- 1D-myo-Inositol 3-phosphate => myo-Inositol. 1D-myo-Inositol 3-phosphate + H2O <=> myo-Inositol + Orthophosphate (R01187, EC 3.1.3.25). Catalysed by myo-inositol-1(or 4)-monophosphatase: yfdE (LLKF_0526).
- Inositol 1-phosphate => myo-Inositol. Inositol 1-phosphate + H2O <=> myo-Inositol + Orthophosphate (R01185, EC 3.1.3.25). Catalysed by myo-inositol-1(or 4)-monophosphatase: yfdE.
- Glycerone phosphate => D-Glyceraldehyde 3-phosphate. D-Glyceraldehyde 3-phosphate <=> Glycerone phosphate (R01015, EC 5.3.1.1). Catalysed by triosephosphate isomerase (TIM): tpiA (LLKF_1159).
- myo-Inositol 4-phosphate => myo-Inositol. myo-Inositol 4-phosphate + H2O <=> myo-Inositol + Orthophosphate (R01186, EC 3.1.3.25). Catalysed by myo-inositol-1(or 4)-monophosphatase: yfdE.
